One subsystem of KBase model GCF_000025845.1, a genome-scale metabolic model of Mycoplasma crocodyli MP145: 7 reactions.
The model file names no subsystems; reactions are grouped by the subsystem or pathway that their identifiers have in BiGG, VMH, KEGG or MetaCyc, so a group may be only a fragment of its pathway.

1. L-leucine:NAD+ oxidoreductase(deaminating), EC 1.4.1.9
   NADH + NH3 + H+ + 4MOP → H2O + NAD + L-Leucine  (cytosol)

2. (S)-3-Hydroxy-3-methylglutaryl-CoA hydro-lyase (trans-3-methylglutaconyl-CoA-forming), EC 4.2.1.18
   HMG-CoA → H2O + 3-Methylglutaconyl-CoA  (cytosol)

3. 3-Methylcrotonoyl-CoA:carbon-dioxide ligase (ADP-forming), EC 6.4.1.4
   ADP + Phosphate + H+ + 3-Methylglutaconyl-CoA → ATP + H2CO3 + Dimethylacryloyl-CoA  (cytosol)

4. L-Valine:NAD+ oxidoreductase(deaminating), EC 1.4.1.-, 1.4.1.23, 1.4.1.9
   NADH + NH3 + H+ + 3-Methyl-2-oxobutanoate → H2O + NAD + L-Valine  (cytosol)

5. acetyl-CoA:propanoyl-CoA 2-C-acetyltransferase, EC 2.3.1.16, 2.3.1.9
   Acetyl-CoA + Propionyl-CoA → CoA + 2-Methylacetoacetyl-CoA  (cytosol)

6. (2S,3S)-3-hydroxy-2-methylbutanoyl-CoA:NAD+ oxidoreductase, EC 1.1.1.178, 1.1.1.35
   NADH + H+ + 2-Methylacetoacetyl-CoA → NAD + 2-methyl-3-hydroxy-butyryl-CoA  (cytosol)

7. (2S,3S)-3-Hydroxy-2-methylbutanoyl-CoA hydro-liase, EC 4.2.1.17
   2-methyl-3-hydroxy-butyryl-CoA → H2O + Tiglyl-CoA  (cytosol)

Subsystem: Valine, leucine and isoleucine degradation